A KEGG organism pathway
Organism: Bdellovibrio bacteriovorus 109J (Prokaryotes > Bacteria > Bdellovibrionota > Bdellovibrio)
Derived from the reference map by orthology, which does not show that the pathway is active here.

Genes
* EP01_09740: hypothetical protein [K19291; EC 2.4.1.33]
* EP01_04525: alginate O-acetyltransferase [K19294]
* EP01_00885: serine acetyltransferase [K00640; EC 2.3.1.30]

This pathway is Exopolysaccharide biosynthesis - Bdellovibrio bacteriovorus 109J.
KEGG pathway bbac00543
Class: Metabolism > Glycan biosynthesis and metabolism

Extracellular polysaccharides or exopolysaccharides (EPS) are diverse macromolecules synthesized by microorganisms and secreted into the surrounding environment. Major parts of biofilms for bacterial communities are formed by exopolysaccharides, such as colonic acid, alginate, Psl polysaccharide, poly-N-acetyl-glucosamine and vibrio polysaccharide. Other examples of EPSs include amylovoran and stewartan in plant-pathogenic bacteria, as well as industrially used xanthan.
